# Phenylalanine, tyrosine and tryptophan biosynthesis - Escherichia coli O17:K52:H18 UMN026 (ExPEC)
KEGG pathway eum00400
Organism: Escherichia coli O17:K52:H18 UMN026 (ExPEC) (Prokaryotes > Bacteria > Enterobacteria > Escherichia)
Genes are placed on KEGG's reference pathway by orthology. The organism may not use every step.
Class: Metabolism > Amino acid metabolism

Shikimate pathway, phosphoenolpyruvate + erythrose-4P => chorismate (module M00022, complete in this genome):
Step 1: Phosphoenolpyruvate + D-Erythrose 4-phosphate => 2-Dehydro-3-deoxy-D-arabino-heptonate 7-phosphate. Phosphoenolpyruvate + D-Erythrose 4-phosphate + H2O <=> 2-Dehydro-3-deoxy-D-arabino-heptonate 7-phosphate + Orthophosphate (R01826, EC 2.5.1.54). Catalysed by 3-deoxy-7-phosphoheptulonate synthase: aroG (ECUMN_0838), aroH (ECUMN_1995), aroF (ECUMN_2926).
Step 2: 2-Dehydro-3-deoxy-D-arabino-heptonate 7-phosphate => 3-Dehydroquinate. 2-Dehydro-3-deoxy-D-arabino-heptonate 7-phosphate <=> 3-Dehydroquinate + Orthophosphate (R03083, EC 4.2.3.4). Catalysed by 3-dehydroquinate synthase: aroB (ECUMN_3847).
Step 3: 3-Dehydroquinate <=> 3-Dehydroshikimate. 3-Dehydroquinate <=> 3-Dehydroshikimate + H2O (R03084, EC 4.2.1.10). Catalysed by 3-dehydroquinate dehydratase I: aroD (ECUMN_1982).
Step 4: 3-Dehydroshikimate <=> Shikimate. Shikimate + NADP+ <=> 3-Dehydroshikimate + NADPH + H+ (R02413, EC 1.1.1.25, 1.1.1.282). Catalysed by shikimate dehydrogenase: aroE (ECUMN_3755); quinate/shikimate dehydrogenase: ydiB (ECUMN_1981).
Step 5: Shikimate => Shikimate 3-phosphate. ATP + Shikimate <=> ADP + Shikimate 3-phosphate (R02412, EC 2.7.1.71). Catalysed by shikimate kinase: aroL (ECUMN_0426), aroK (ECUMN_3848).
Step 6: Shikimate 3-phosphate <=> 5-O-(1-Carboxyvinyl)-3-phosphoshikimate. Phosphoenolpyruvate + Shikimate 3-phosphate <=> Orthophosphate + 5-O-(1-Carboxyvinyl)-3-phosphoshikimate (R03460, EC 2.5.1.19). Catalysed by 3-phosphoshikimate 1-carboxyvinyltransferase: aroA (ECUMN_1101).
Step 7: 5-O-(1-Carboxyvinyl)-3-phosphoshikimate => Chorismate. 5-O-(1-Carboxyvinyl)-3-phosphoshikimate <=> Chorismate + Orthophosphate (R01714, EC 4.2.3.5). Catalysed by chorismate synthase: aroC (ECUMN_2669).

Tryptophan biosynthesis, chorismate => tryptophan (module M00023, complete in this genome):
Step 1: Chorismate => Anthranilate. Chorismate + Ammonia <=> Anthranilate + Pyruvate + H2O (R00985, EC 4.1.3.27). Catalysed by anthranilate synthase component I: trpE (ECUMN_1563); anthranilate synthase/phosphoribosyltransferase: trpD (ECUMN_1562). Alternatively: Chorismate + L-Glutamine <=> Anthranilate + Pyruvate + L-Glutamate (R00986, EC 4.1.3.27). Catalysed by anthranilate synthase component I: trpE; anthranilate synthase/phosphoribosyltransferase: trpD.
Step 2: Anthranilate <=> N-(5-Phospho-D-ribosyl)anthranilate. N-(5-Phospho-D-ribosyl)anthranilate + Diphosphate <=> Anthranilate + 5-Phospho-alpha-D-ribose 1-diphosphate (R01073, EC 2.4.2.18). Catalysed by anthranilate synthase/phosphoribosyltransferase: trpD.
Step 3: N-(5-Phospho-D-ribosyl)anthranilate <=> 1-(2-Carboxyphenylamino)-1-deoxy-D-ribulose 5-phosphate (R03509, EC 5.3.1.24). Catalysed by indole-3-glycerol phosphate synthase / phosphoribosylanthranilate isomerase: trpC (ECUMN_1561).
Step 4: 1-(2-Carboxyphenylamino)-1-deoxy-D-ribulose 5-phosphate <=> Indoleglycerol phosphate. 1-(2-Carboxyphenylamino)-1-deoxy-D-ribulose 5-phosphate <=> Indoleglycerol phosphate + CO2 + H2O (R03508, EC 4.1.1.48). Catalysed by indole-3-glycerol phosphate synthase / phosphoribosylanthranilate isomerase: trpC.
Step 5: Indoleglycerol phosphate <=> L-Tryptophan. L-Serine + Indoleglycerol phosphate <=> L-Tryptophan + D-Glyceraldehyde 3-phosphate + H2O (R02722, EC 4.2.1.20). Catalysed by tryptophan synthase alpha chain: trpA (ECUMN_1559); tryptophan synthase beta chain: trpB (ECUMN_1560).

Phenylalanine biosynthesis, chorismate => phenylpyruvate => phenylalanine (module M00024, complete in this genome):
Step 1: Chorismate <=> Prephenate (R01715, EC 5.4.99.5). Catalysed by chorismate mutase / prephenate dehydratase: pheA (ECUMN_2924); chorismate mutase / prephenate dehydrogenase: tyrA (ECUMN_2925).
Step 2: Prephenate => Phenylpyruvate. Prephenate <=> Phenylpyruvate + H2O + CO2 (R01373, EC 4.2.1.51). Catalysed by chorismate mutase / prephenate dehydratase: pheA.
Step 3: Phenylpyruvate <=> L-Phenylalanine. L-Phenylalanine + 2-Oxoglutarate <=> Phenylpyruvate + L-Glutamate (R00694, EC 2.6.1.1, 2.6.1.57, 2.6.1.9). Catalysed by aspartate aminotransferase: aspC (ECUMN_1122); histidinol-phosphate aminotransferase: hisC (ECUMN_2363); aromatic-amino-acid transaminase: tyrB (ECUMN_4588).

Tyrosine biosynthesis, chorismate => HPP => tyrosine (module M00025, complete in this genome):
Step 1: Chorismate <=> Prephenate. Reaction R01715 (pheA, tyrA), as in step 1 of module M00024.
Step 2: Prephenate <=> 3-(4-Hydroxyphenyl)pyruvate. Prephenate + NAD+ <=> 3-(4-Hydroxyphenyl)pyruvate + CO2 + NADH + H+ (R01728, EC 1.3.1.12). Catalysed by chorismate mutase / prephenate dehydrogenase: tyrA.
Step 3: 3-(4-Hydroxyphenyl)pyruvate <=> L-Tyrosine. L-Tyrosine + 2-Oxoglutarate <=> 3-(4-Hydroxyphenyl)pyruvate + L-Glutamate (R00734, EC 2.6.1.1, 2.6.1.57, 2.6.1.9). Catalysed by aspartate aminotransferase: aspC; histidinol-phosphate aminotransferase: hisC; aromatic-amino-acid transaminase: tyrB.

Further reactions:
* Prephenate => L-Arogenate. Oxaloacetate + L-Arogenate <=> L-Aspartate + Prephenate (R01731, EC 2.6.1.57). Catalysed by aromatic-amino-acid transaminase: tyrB.
* L-Arogenate => L-Phenylalanine. L-Arogenate <=> L-Phenylalanine + H2O + CO2 (R00691, EC 4.2.1.51). Catalysed by chorismate mutase / prephenate dehydratase: pheA.
* Shikimate <=> 3-Dehydroshikimate. Shikimate + NAD+ <=> 3-Dehydroshikimate + NADH + H+ (R06847, EC 1.1.1.282). Catalysed by quinate/shikimate dehydrogenase: ydiB.
* Indoleglycerol phosphate <=> Indole. Indoleglycerol phosphate <=> Indole + D-Glyceraldehyde 3-phosphate (R02340, EC 4.2.1.20). Catalysed by tryptophan synthase alpha chain: trpA; tryptophan synthase beta chain: trpB.
* Indole => L-Tryptophan. L-Serine + Indole <=> L-Tryptophan + H2O (R00674, EC 4.2.1.20). Catalysed by tryptophan synthase alpha chain: trpA; tryptophan synthase beta chain: trpB.
* Quinate <=> 3-Dehydroquinate. Quinate + NAD+ <=> 3-Dehydroquinate + NADH + H+ (R01872, EC 1.1.1.282). Catalysed by quinate/shikimate dehydrogenase: ydiB.
* Quinate <=> 3-Dehydroquinate. Quinate + NADP+ <=> 3-Dehydroquinate + NADPH + H+ (R06846, EC 1.1.1.282). Catalysed by quinate/shikimate dehydrogenase: ydiB.

Compounds on the reference map, across all species:
Phosphoenolpyruvate; L-Tryptophan; L-Phenylalanine; L-Tyrosine; Anthranilate; 5-Phospho-alpha-D-ribose 1-diphosphate; Phenylpyruvate; 3,4-Dihydroxybenzoate; Chorismate; Prephenate; D-Erythrose 4-phosphate; Quinate; D-Fructose 1,6-bisphosphate; L-Aspartate 4-semialdehyde; Indole; Shikimate; 3-Hydroxybenzoate; L-Arogenate; 3-Dehydroquinate; D-Fructose 1-phosphate; 3-(4-Hydroxyphenyl)pyruvate; 5-O-(1-Carboxyvinyl)-3-phosphoshikimate; 1-(2-Carboxyphenylamino)-1-deoxy-D-ribulose 5-phosphate; 3-Dehydroshikimate; Shikimate 3-phosphate; Indoleglycerol phosphate; N-(5-Phospho-D-ribosyl)anthranilate; 2-Dehydro-3-deoxy-D-arabino-heptonate 7-phosphate; 6-Deoxy-5-ketofructose 1-phosphate; 2-Amino-3,7-dideoxy-D-threo-hept-6-ulosonic acid; L-Homophenylalanine; 2-Oxo-4-phenylbutyric acid; 2-Benzylmalic acid; 3-Benzylmalic acid; (4R,5R)-4,5-Dihydroxycyclohexa-1(6),2-diene-1-carboxylate

Modules complete in this genome:
* Shikimate pathway, phosphoenolpyruvate + erythrose-4P => chorismate (M00022)
* Tryptophan biosynthesis, chorismate => tryptophan (M00023)
* Phenylalanine biosynthesis, chorismate => phenylpyruvate => phenylalanine (M00024)
* Tyrosine biosynthesis, chorismate => HPP => tyrosine (M00025)

Related pathways:
* Glycolysis / Gluconeogenesis; Pentose phosphate pathway; Ubiquinone and other terpenoid-quinone biosynthesis; Tyrosine metabolism; Phenylalanine metabolism; Benzoate degradation; Tryptophan metabolism; Carbon fixation by Calvin cycle; Folate biosynthesis; Biosynthesis of siderophore group nonribosomal peptides
